Organism: Mus musculus
Category: Metabolic

Description:
A triglyceride (TG, triacylglycerol, TAG, or triacylglyceride) is an ester derived from glycerol and three fatty acids. Triglycerides are the main constituents of body fat in humans and other animals, as well as vegetable fat. They are also present in the blood to enable the bidirectional transference of adipose fat and blood glucose from the liver, and are a major component of human skin oils (Wikipedia). De novo biosynthesis of triglycerides is also known as the phosphatidic acid pathway, and it is mainly associated with the liver and adipose tissue. All membrane-localized enzymes are coloured dark green in the image. First, dihydroxyacetone phosphate (or glycerone phosphate) from glycolysis is used by the cytosolic enzyme glycerol-3-phosphate dehydrogenase [NAD(+)] to synthesize sn-glycerol 3-phosphate. Second, the mitochondrial outer membrane enzyme glycerol-3-phosphate acyltransferase esterifies an acyl-group to the sn-1 position of sn-glycerol 3-phosphate to form 1-acyl-sn-glycerol 3-phosphate (lysophosphatidic acid or LPA). The next three steps are localized to the endoplasmic reticulum membrane. The enzyme 1-acyl-sn-glycerol-3-phosphate acyltransferase converts LPA into phosphatidic acid (1,2-diacyl-sn-glycerol 3-phosphate) by esterifying an acyl-group to the sn-2 position of the glycerol backbone. Next, magnesium-dependent phosphatidate phosphatase catalyzes the conversion of phosphatidic acid into diacylglycerol. Last, the enzyme diacylglycerol O-acyltransferase synthesizes triacylglycerol from diacylglycerol and a fatty acyl-CoA.

Proteins:
Diacylglycerol O-acyltransferase 1 (Dgat1, Q9Z2A7); Glycerol-3-phosphate acyltransferase 1, mitochondrial (Gpam, Q61586); Phosphatidate phosphatase LPIN1 (Lpin1, Q91ZP3); 1-acyl-sn-glycerol-3-phosphate acyltransferase beta (Agpat2, Q8K3K7); Glycerol-3-phosphate dehydrogenase [NAD(+)], cytoplasmic (Gpd1, P13707)

Metabolites:
Coenzyme A; DG(16:0/18:0/0:0); Dihydroxyacetone phosphate; Glycerol 3-phosphate; Hydrogen Ion; LPA(16:0/0:0); NAD; NADH; PA(16:0/18:0); Palmityl-CoA; Phosphate; Stearoyl-CoA; TG(16:0/18:0/24:0); Tetracosanoyl-CoA; Water

Reactions and transport:
1. NADH + Dihydroxyacetone phosphate + Hydrogen Ion => NAD + Glycerol 3-phosphate; enzyme: Glycerol-3-phosphate dehydrogenase [NAD(+)], cytoplasmic (Gpd1)
2. Palmityl-CoA + Glycerol 3-phosphate => Coenzyme A + LPA(16:0/0:0); enzyme: Glycerol-3-phosphate acyltransferase 1, mitochondrial (Gpam)
3. Transport: LPA(16:0/0:0) [Mitochondrial Outer Membrane] => LPA(16:0/0:0) [Endoplasmic Reticulum Membrane]
4. Stearoyl-CoA + LPA(16:0/0:0) => Coenzyme A + PA(16:0/18:0); enzyme: 1-acyl-sn-glycerol-3-phosphate acyltransferase beta (Agpat2)
5. Water + PA(16:0/18:0) => DG(16:0/18:0/0:0) + Phosphate; enzyme: Phosphatidate phosphatase LPIN1 (Lpin1)
6. Tetracosanoyl-CoA + DG(16:0/18:0/0:0) => Coenzyme A + TG(16:0/18:0/24:0); enzyme: Diacylglycerol O-acyltransferase 1 (Dgat1)

Linked pathways:
Glycolysis via Dihydroxyacetone phosphate

Pathway: De Novo Triacylglycerol Biosynthesis TG(16:0/18:0/24:0) (SMP0065195, PW066205)